VITAMIN B12 METABOLISM in an organism or community that the file does not name
Subsystem of iCHO2101 (LewisLabUCSD/iCHO3K), a genome-scale metabolic model of an organism or community that the file does not name. It holds 3 reactions and 1 gene.

1. cob(I)alamin adenosyltransferase, mitochondrial, EC 2.5.1.17
   H+ + ATP(4-) + Cob(I)alamin ⇌ triphosphate(4-) + adenosylcobalamin  (mitochondrion)
   Genes: 100751940

2. NADH:cob(III)alamine oxidoreductase, EC 1.16.1.3
   H+ + NADH(2-) + 2 Aquacob(III)alamin → NAD(1-) + 2 H2O + 2 Cob(II)alamin  (cytosol)

3. RE2493
   S-Adenosyl-L-methionine + Cob(II)alamin → 4 H+ + S-Adenosyl-L-homocysteine + Methylcobalamin  (cytosol)